Thiamine metabolism in Eubacterium ramulus
Subsystem of 39490.0 (lanl/friendlyNets), a genome-scale metabolic model of Eubacterium ramulus. It holds 9 reactions and 7 genes.
The model file names no subsystems; reactions are grouped by the subsystem or pathway that their identifiers have in BiGG, VMH, KEGG or MetaCyc, so a group may be only a fragment of its pathway.

1. ATP:4-amino-5-hydroxymethyl-2-methylpyrimidine 5-phosphotransferase (rxn02484_c0), EC 2.7.1.49
   Toxopyrimidine + ATP => 4-Amino-5-phosphomethyl-2-methylpyrimidine + ADP + H+  (cytosol)
   Genes: WP_270367634.1

2. ATP:4-amino-2-methyl-5-phosphomethylpyrimidine phosphotransferase (rxn03108_c0), EC 2.7.4.7
   ATP + H+ + 4-Amino-5-phosphomethyl-2-methylpyrimidine => ADP + 4-Amino-2-methyl-5-diphosphomethylpyrimidine  (cytosol)
   Genes: WP_270367634.1

3. 2-methyl-4-amino-5-hydroxymethylpyrimidine-diphosphate:4-methyl-5-(2-phosphoethyl)-thiazole 2-methyl-4-aminopyridine-5-methenyltransferase (rxn02305_c0), EC 2.5.1.3
   4-Methyl-5--2-phosphoethyl-thiazole + 4-Amino-2-methyl-5-diphosphomethylpyrimidine => Thiamine phosphate + PPi  (cytosol)
   Genes: WP_109215719.1

4. thiamine-phosphate diphosphorylase (rxn23042_c0), EC 2.5.1.3
   2 H+ + 4-Amino-2-methyl-5-diphosphomethylpyrimidine + 2-(2-Carboxy-4-methylthiazol-5-yl)ethyl phosphate => CO2 + PPi + Thiamine phosphate  (cytosol)
   Genes: WP_109215719.1

5. thiC (gene name) (rxn20643_c0), EC 4.1.99.17
   S-Adenosyl-L-methionine + AIR <=> CO + Formate + L-Methionine + H+ + 4-Amino-5-phosphomethyl-2-methylpyrimidine + 5'-Deoxyadenosine  (cytosol)
   Genes: WP_270367635.1

6. ATP:thiamine diphosphotransferase (rxn00440_c0), EC 2.7.6.2
   Thiamin + ATP => AMP + TPP + H+  (cytosol)
   Genes: WP_109214544.1

7. 1-Deoxy-D-xylulose-5-phosphate pyruvate-lyase (carboxylating) (rxn03909_c0), EC 2.2.1.7
   Pyruvate + H+ + Glyceraldehyde3-phosphate => CO2 + 1-deoxy-D-xylulose5-phosphate  (cytosol)
   Genes: WP_270367964.1

8. ATP:4-methyl-5-(2-hydroxyethyl)-thiazole 2-phosphotransferase (rxn03075_c0), EC 2.7.1.50
   4-Methyl-5--2-hydroxyethyl-thiazole + ATP => ADP + H+ + 4-Methyl-5--2-phosphoethyl-thiazole  (cytosol)
   Genes: WP_270367632.1

9. 2-(2-carboxy-4-methylthiazol-5-yl)ethyl phosphate isomerase (rxn16823_c0), EC 5.3.99.10
   (2R,5Z)-4-methyl-5-[2-(phosphonatooxy)ethylidene]-2,5-dihydro-1,3-thiazole-2-carboxylate => 2-(2-Carboxy-4-methylthiazol-5-yl)ethyl phosphate  (cytosol)
   Genes: WP_270367550.1